Cofactor and Prosthetic Group Biosynthesis in Eubacterium eligens ATCC 27750
Subsystem of EMBL GEMs Eubacterium eligens ATCC 27750, a genome-scale metabolic model of Eubacterium eligens ATCC 27750. It holds 91 reactions and 70 genes.
The model file names no subsystems; reactions are grouped by the subsystem or pathway that their identifiers have in BiGG, VMH, KEGG or MetaCyc, so a group may be only a fragment of its pathway.

1. 4-amino-2-methyl-5-phosphomethylpyrimidine synthetase (AMPMS2)
   5-amino-1-(5-phospho-D-ribosyl)imidazole + H2O + Nicotinamide adenine dinucleotide -> 4-Amino-2-methyl-5-phosphomethylpyrimidine + 2 Formate + 3 H+ + Nicotinamide adenine dinucleotide - reduced  (cytosol)
   Genes: WP_041688006.1

2. Phosphomethylpyrimidine kinase (PMPK), EC 2.7.4.7
   4-Amino-2-methyl-5-phosphomethylpyrimidine + ATP -> 2-Methyl-4-amino-5-hydroxymethylpyrimidine diphosphate + ADP  (cytosol)
   Genes: thiD [WP_012739629_1]

3. 2-Methyl-4-amino-5-hydroxymethylpyrimidine diphosphatase (2MAHMP)
   2-Methyl-4-amino-5-hydroxymethylpyrimidine diphosphate + H2O -> 4-Amino-2-methyl-5-phosphomethylpyrimidine + H+ + Phosphate  (cytosol)
   Genes: EUBELI_RS01620 [WP_012738607_1] or EUBELI_RS11975 [WP_012740629_1]

4. Thiamine-phosphate diphosphorylase (TMPPP), EC 2.5.1.3
   2-Methyl-4-amino-5-hydroxymethylpyrimidine diphosphate + 4-Methyl-5-(2-phosphoethyl)-thiazole + H+ -> Diphosphate + Thiamin monophosphate  (cytosol)
   Genes: WP_012738729.1 or WP_012740640.1

5. Thiamine-phosphate kinase (TMPK), EC 2.7.4.16
   ATP + Thiamin monophosphate -> ADP + Thiamine diphosphate  (cytosol)

6. Acidphosphatase (THMDP), EC 3.1.3.2
   2 H2O + Thiamine diphosphate -> H+ + 2 Phosphate + Thiamin  (cytosol)

7. L-aspartate oxidase (ASPO3)
   L-Aspartate + Ubiquinone-8 -> H+ + Iminoaspartate + Ubiquinol-8  (cytosol)

8. Quinolinate synthase (QULNS), EC 2.5.1.72
   Dihydroxyacetone phosphate + Iminoaspartate -> 2 H2O + Phosphate + Quinolinate  (cytosol)
   Genes: nadA [WP_012739659_1]

9. Nicotinate-nucleotide diphosphorylase (carboxylating) (NNDPR), EC 2.4.2.19
   2 H+ + 5-Phospho-alpha-D-ribose 1-diphosphate + Quinolinate -> CO2 + Nicotinate D-ribonucleotide + Diphosphate  (cytosol)
   Genes: nadC [WP_012739657_1]

10. Biotin synthase (BTS3r), EC 2.8.1.6
   Dethiobiotin + 2 Sulfur <-> Biotin + Hydrogen sulfide  (cytosol)
   Genes: rimO [WP_041688604_1]

11. Biotin synthase (BTS4), EC 2.8.1.6
   S-Adenosyl-L-methionine + Dethiobiotin + Sulfur -> Biotin + 5'-Deoxyadenosine + H+ + L-Methionine  (cytosol)
   Genes: bioB [WP_041688940_1]

12. 5'-deoxyadenosine nuclosidase (5DOAN)
   5'-Deoxyadenosine + H2O -> 5'-deoxyribose + Adenine  (cytosol)

13. 3,4-Dihydroxy-2-butanone-4-phosphate synthase (DB4PS), EC 4.1.99.12
   D-Ribulose 5-phosphate -> 3,4-dihydroxy-2-butanone 4-phosphate + Formate + H+  (cytosol)
   Genes: EUBELI_RS10895 [WP_012740393_1]

14. Riboflavin synthase (RBFSa), EC 2.5.1.78
   4-(1-D-Ribitylamino)-5-aminouracil + 3,4-dihydroxy-2-butanone 4-phosphate -> 6,7-Dimethyl-8-(1-D-ribityl)lumazine + 2 H2O + Phosphate  (cytosol)
   Genes: ribH [WP_022097602_1] or (ribE [WP_012740394_1] and ribH [WP_022097602_1])

15. Riboflavin synthase (RBFSb), EC 2.5.1.9
   2 6,7-Dimethyl-8-(1-D-ribityl)lumazine -> 4-(1-D-Ribitylamino)-5-aminouracil + Riboflavin  (cytosol)
   Genes: ribH [WP_022097602_1] or (ribE [WP_012740394_1] and ribH [WP_022097602_1])

16. Riboflavin kinase (RBFK), EC 2.7.1.26
   ATP + Riboflavin -> ADP + FMN + H+  (cytosol)
   Genes: EUBELI_RS04315 [WP_012739136_1] or EUBELI_RS06240 [WP_012739519_1]

17. FMN adenylyltransferase (FMNAT), EC 2.7.7.2
   ATP + FMN + H+ -> Flavin adenine dinucleotide oxidized + Diphosphate  (cytosol)
   Genes: EUBELI_RS04315 [WP_012739136_1]

18. 2,3-dihydroxybenzoylserine hydrolase (DHBSH)
   2,3-dihydroxybenzoylserine + H2O -> 2,3-Dihydroxybenzoate + L-Serine  (cytosol)

19. 2,3-dihydroxybenzoate adenylate synthase (DHBS), EC 2.7.7.58
   2,3-Dihydroxybenzoate + ATP + H+ -> (2,3-Dihydroxybenzoyl)adenylate + Diphosphate  (cytosol)

20. Enterochelin synthase (ENTCS_1)
   3 (2,3-Dihydroxybenzoyl)adenylate + 3 L-seryl-AMP -> 6 AMP + Enterochelin + 6 H+  (cytosol)

21. (L-seryl)adenylate synthase (SERASr)
   ATP + H+ + L-Serine <-> Diphosphate + L-seryl-AMP  (cytosol)
   Genes: EUBELI_RS00570 [WP_012738389_1]

22. GDP diphosphokinase (GDPDPK), EC 2.7.6.5
   ATP + GDP -> AMP + H+ + Guanosine 3',5'-bis(diphosphate)  (cytosol)
   Genes: WP_012740760.1

23. Guanosine-3',5'-bis(diphosphate) 3'-diphosphatase (PPGPPDP), EC 3.1.7.2
   H2O + Guanosine 3',5'-bis(diphosphate) -> GDP + Diphosphate  (cytosol)

24. Glutathione oxidoreductase (GTHOr), EC 1.8.1.7
   Oxidized glutathione + H+ + Nicotinamide adenine dinucleotide phosphate - reduced <-> 2 Reduced glutathione + Nicotinamide adenine dinucleotide phosphate  (cytosol)

25. GTP cyclohydrolase I (GTPCI), EC 3.5.4.16
   GTP + H2O -> 2-Amino-4-hydroxy-6-(erythro-1,2,3-trihydroxypropyl)dihydropteridine triphosphate + Formate + H+  (cytosol)
   Genes: queF [WP_012740415_1] or folE [WP_041689039_1]

26. Dihydroneopterin triphosphate pyrophosphatase (DNTPPA), EC 3.6.1.67
   2-Amino-4-hydroxy-6-(erythro-1,2,3-trihydroxypropyl)dihydropteridine triphosphate + H2O -> Dihydroneopterin monophosphate + H+ + Diphosphate  (cytosol)
   Genes: EUBELI_RS08180 [WP_012739925_1] or EUBELI_RS11990 [WP_012740632_1] or EUBELI_RS14495 [WP_012740636_1] or EUBELI_RS13000 [WP_012740846_1]

27. Dihydroneopterin monophosphate dephosphorylase (DNMPPA), EC 3.6.1.-
   Dihydroneopterin monophosphate + H2O -> Dihydroneopterin + Phosphate  (cytosol)
   Genes: EUBELI_RS07300 [WP_012739735_1] or EUBELI_RS08180 [WP_012739925_1] or EUBELI_RS11910 [WP_012740615_1]

28. Dihydroneopterin aldolase reversible (DHNPA2r), EC 4.1.2.25
   Dihydroneopterin <-> 6-hydroxymethyl dihydropterin + Glycolaldehyde  (cytosol)
   Genes: fsa [WP_041687987_1]

29. 6-hydroxymethyl-dihydropterin pyrophosphokinase (HPPK2), EC 2.7.6.3
   6-hydroxymethyl dihydropterin + ATP -> 6-hydroxymethyl-dihydropterin pyrophosphate + AMP + H+  (cytosol)

30. Dihydropteroate synthase (DHPS2), EC 2.5.1.15
   4-Aminobenzoate + 6-hydroxymethyl-dihydropterin pyrophosphate -> Dihydropteroate + Diphosphate  (cytosol)

31. Dihydrofolate synthase (DHFS), EC 6.3.2.17
   ATP + Dihydropteroate + L-Glutamate -> ADP + 7,8-Dihydrofolate + H+ + Phosphate  (cytosol)
   Genes: EUBELI_RS07750 [WP_012739838_1]

32. Dihydrofolate reductase (DHFR), EC 1.5.1.3
   7,8-Dihydrofolate + H+ + Nicotinamide adenine dinucleotide phosphate - reduced <-> Nicotinamide adenine dinucleotide phosphate + 5,6,7,8-Tetrahydrofolate  (cytosol)
   Genes: EUBELI_RS06160 [WP_012739502_1] or EUBELI_RS08565 [WP_012740003_1]

33. GTP cyclohydrolase II (25drapp) (GTPCII2), EC 3.5.4.25
   GTP + 3 H2O -> 2,5-Diamino-6-(ribosylamino)-4-(3H)-pyrimidinone 5'-phosphate + Formate + 2 H+ + Diphosphate  (cytosol)
   Genes: EUBELI_RS10895 [WP_012740393_1]

34. Diaminohydroxyphosphoribosylaminopryrimidine deaminase (25drapp) (DHPPDA2), EC 3.5.4.26
   2,5-Diamino-6-(ribosylamino)-4-(3H)-pyrimidinone 5'-phosphate + H+ + H2O -> 5-Amino-6-(5'-phosphoribosylamino)uracil + Ammonium  (cytosol)

35. 5-amino-6-(5-phosphoribosylamino)uracil reductase (APRAUR), EC 1.1.1.193
   5-Amino-6-(5'-phosphoribosylamino)uracil + H+ + Nicotinamide adenine dinucleotide phosphate - reduced -> 5-Amino-6-(5'-phosphoribitylamino)uracil + Nicotinamide adenine dinucleotide phosphate  (cytosol)
   Genes: ribD [WP_012740395_1]

36. Pyrimidine phosphatase (PMDPHT), EC 3.1.3.-
   5-Amino-6-(5'-phosphoribitylamino)uracil + H2O -> 4-(1-D-Ribitylamino)-5-aminouracil + Phosphate  (cytosol)

37. GTP diphosphokinase (GTPDPK), EC 2.7.6.5
   ATP + GTP -> AMP + Guanosine 3'-diphosphate 5'-triphosphate + H+  (cytosol)
   Genes: EUBELI_RS04980 [WP_012739268_1] or WP_012740760.1

38. Guanosine 3'-diphosphate 5'-triphosphate 3'-diphosphatase (GDPTPDP), EC 3.1.7.2
   Guanosine 3'-diphosphate 5'-triphosphate + H2O -> GTP + Diphosphate  (cytosol)

39. Hydroxyethylthiazole kinase (HETZK), EC 2.7.1.50
   4-Methyl-5-(2-hydroxyethyl)-thiazole + ATP -> 4-Methyl-5-(2-phosphoethyl)-thiazole + ADP + H+  (cytosol)
   Genes: EUBELI_RS06675 [WP_012739609_1]

40. Hydroxymethylpyrimidine kinase (ATP) (HMPK1), EC 2.7.1.49
   4-Amino-5-hydroxymethyl-2-methylpyrimidine + ATP -> 4-Amino-2-methyl-5-phosphomethylpyrimidine + ADP + H+  (cytosol)
   Genes: thiD [WP_012739629_1]

41. NAD diphosphatase (NADDP), EC 3.6.1.9
   H2O + Nicotinamide adenine dinucleotide -> AMP + 2 H+ + NMN  (cytosol)
   Genes: ligA [WP_012739435_1] or nudC [WP_012740206_1]

42. Nicotinamide-nucleotide amidase (NMNDA), EC 3.5.1.42
   H2O + NMN -> Ammonium + Nicotinate D-ribonucleotide  (cytosol)

43. NMN nucleosidase (NMNN), EC 3.2.2.14
   H2O + NMN -> H+ + Nicotinamide + Alpha-D-Ribose 5-phosphate  (cytosol)

44. Nicotinamidase (NNAM), EC 3.5.1.19
   H2O + Nicotinamide -> Nicotinate + Ammonium  (cytosol)

45. NAD kinase (NADK), EC 2.7.1.23
   ATP + Nicotinamide adenine dinucleotide -> ADP + H+ + Nicotinamide adenine dinucleotide phosphate  (cytosol)
   Genes: EUBELI_RS05235 [WP_012739317_1]

46. NAD synthase (nh3) (NADS1), EC 6.3.1.5
   ATP + Deamino-NAD+ + Ammonium -> AMP + H+ + Nicotinamide adenine dinucleotide + Diphosphate  (cytosol)
   Genes: EUBELI_RS06250 [WP_012739521_1]

47. Naphthoate synthase (NPHS), EC 4.1.3.36
   O-Succinylbenzoyl-CoA -> Coenzyme A + 1,4-Dihydroxy-2-naphthoate  (cytosol)

48. 1,4-dihydroxy-2-naphthoate octaprenyltransferase (DHNAOT)
   1,4-Dihydroxy-2-naphthoate + All-trans-Octaprenyl diphosphate -> 2-Demethylmenaquinone 8 + CO2 + H+ + Diphosphate  (cytosol)

49. Pantothenate kinase (PNTK), EC 2.7.1.33
   ATP + (R)-Pantothenate -> D-4'-Phosphopantothenate + ADP + H+  (cytosol)
   Genes: EUBELI_RS05605 [WP_012739392_1]

50. Phosphopantothenate-cysteine ligase (PPNCL2), EC 6.3.2.5
   D-4'-Phosphopantothenate + CTP + L-Cysteine -> N-((R)-4-Phosphopantothenoyl)-L-cysteine + CMP + H+ + Diphosphate  (cytosol)
   Genes: coaBC [WP_012739391_1]

51. Phosphopantothenoylcysteine decarboxylase (PPCDC), EC 4.1.1.36
   N-((R)-4-Phosphopantothenoyl)-L-cysteine + H+ -> CO2 + Pantetheine 4'-phosphate  (cytosol)
   Genes: coaBC [WP_012739391_1]

52. Pantetheine-phosphate adenylyltransferase (PTPATi), EC 2.7.7.3
   ATP + H+ + Pantetheine 4'-phosphate -> Dephospho-CoA + Diphosphate  (cytosol)
   Genes: coaD [WP_012739271_1]

53. Dephospho-CoA kinase (DPCOAK), EC 2.7.1.24
   ATP + Dephospho-CoA -> ADP + Coenzyme A + H+  (cytosol)
   Genes: coaE [WP_012739307_1]

54. 4-Hydroxy-L-threonine kinase (4HTHRK), EC 2.7.1
   4-Hydroxy-L-threonine + ATP -> ADP + H+ + O-Phospho-4-hydroxy-L-threonine  (cytosol)

55. 4-Hydroxy-L-threonine synthase (4HTHRS), EC 4.2.3.1
   H2O + O-Phospho-4-hydroxy-L-threonine -> 4-Hydroxy-L-threonine + Phosphate  (cytosol)
   Genes: thrC [WP_012739594_1]

56. D-alanine transaminase (ALATA_D2)
   D-Alanine + Pyridoxal 5'-phosphate -> Pyridoxamine 5'-phosphate + Pyruvate  (cytosol)
   Genes: glyA [WP_022097500_1]

57. Pyridoxamine 5'-phosphate oxidase (PYAM5PO), EC 1.4.3.5
   H2O + O2 + Pyridoxamine 5'-phosphate -> Hydrogen peroxide + Ammonium + Pyridoxal 5'-phosphate  (cytosol)

58. Alanine transaminase (ALATA_L2)
   L-Alanine + Pyridoxal 5'-phosphate -> Pyridoxamine 5'-phosphate + Pyruvate  (cytosol)
   Genes: glyA [WP_022097500_1]

59. 1-deoxy-D-xylulose 5-phosphate synthase (DXPS), EC 2.2.1.7
   Glyceraldehyde 3-phosphate + H+ + Pyruvate -> CO2 + 1-deoxy-D-xylulose 5-phosphate  (cytosol)
   Genes: EUBELI_RS02590 [WP_012738785_1] or dxs [WP_012739319_1]

60. 1-deoxy-D-xylulose reductoisomerase (DXPRIi), EC 1.1.1.267
   1-deoxy-D-xylulose 5-phosphate + H+ + Nicotinamide adenine dinucleotide phosphate - reduced -> 2-C-methyl-D-erythritol 4-phosphate + Nicotinamide adenine dinucleotide phosphate  (cytosol)
   Genes: EUBELI_RS04095 [WP_012739096_1]

61. 2-C-methyl-D-erythritol 4-phosphate cytidylyltransferase (MEPCT), EC 2.7.7.60
   2-C-methyl-D-erythritol 4-phosphate + CTP + H+ -> 4-(cytidine 5'-diphospho)-2-C-methyl-D-erythritol + Diphosphate  (cytosol)
   Genes: EUBELI_RS01255 [WP_012738534_1] or ispD [WP_012738654_1]

62. 4-(cytidine 5'-diphospho)-2-C-methyl-D-erythritol kinase (CDPMEK), EC 2.7.1.148
   4-(cytidine 5'-diphospho)-2-C-methyl-D-erythritol + ATP -> 2-phospho-4-(cytidine 5'-diphospho)-2-C-methyl-D-erythritol + ADP + H+  (cytosol)
   Genes: ispE [WP_012738433_1]

63. 2-C-methyl-D-erythritol 2,4-cyclodiphosphate synthase (MECDPS), EC 4.6.1.12
   2-phospho-4-(cytidine 5'-diphospho)-2-C-methyl-D-erythritol -> 2-C-methyl-D-erythritol 2,4-cyclodiphosphate + CMP  (cytosol)
   Genes: ispF [WP_012738738_1]

64. 2C-methyl-D-erythritol 2,4 cyclodiphosphate dehydratase (MECDPDH2)
   2-C-methyl-D-erythritol 2,4-cyclodiphosphate + Nicotinamide adenine dinucleotide - reduced -> 1-hydroxy-2-methyl-2-(E)-butenyl 4-diphosphate + H2O + Nicotinamide adenine dinucleotide  (cytosol)
   Genes: ispG [WP_012739098_1]

65. 1-hydroxy-2-methyl-2-(E)-butenyl 4-diphosphate reductase (dmpp) (DMPPS), EC 1.17.1.2
   H+ + 1-hydroxy-2-methyl-2-(E)-butenyl 4-diphosphate + Nicotinamide adenine dinucleotide - reduced -> Dimethylallyl diphosphate + H2O + Nicotinamide adenine dinucleotide  (cytosol)
   Genes: WP_012739166.1 or rpsA [WP_022098514_1]

66. Dimethylallyltranstransferase (DMATT), EC 2.5.1.1
   Dimethylallyl diphosphate + Isopentenyl diphosphate -> Geranyl diphosphate + Diphosphate  (cytosol)
   Genes: EUBELI_RS05250 [WP_012739320_1]

67. Geranyltranstransferase (GRTT), EC 2.5.1.10
   Geranyl diphosphate + Isopentenyl diphosphate -> Farnesyl diphosphate + Diphosphate  (cytosol)
   Genes: EUBELI_RS05250 [WP_012739320_1]

68. Octaprenyl pyrophosphate synthase (OCTDPS), EC 2.5.1.90
   Farnesyl diphosphate + 5 Isopentenyl diphosphate -> All-trans-Octaprenyl diphosphate + 5 Diphosphate  (cytosol)

69. Undecaprenyl diphosphate synthase (UDCPDPS), EC 2.5.1, 2.5.1.31, 2.5.1.
   Farnesyl diphosphate + 8 Isopentenyl diphosphate -> 8 Diphosphate + Undecaprenyl diphosphate  (cytosol)
   Genes: EUBELI_RS04085 [WP_012739094_1]

70. Isopentenyl-diphosphate D-isomerase (IPDDI), EC 5.3.3.2
   Isopentenyl diphosphate <-> Dimethylallyl diphosphate  (cytosol)
   Genes: EUBELI_RS11990 [WP_012740632_1] or EUBELI_RS12455 [WP_041688950_1]

71. 1-hydroxy-2-methyl-2-(E)-butenyl 4-diphosphate reductase (ipdp) (IPDPS), EC 1.17.1.2
   H+ + 1-hydroxy-2-methyl-2-(E)-butenyl 4-diphosphate + Nicotinamide adenine dinucleotide - reduced -> H2O + Isopentenyl diphosphate + Nicotinamide adenine dinucleotide  (cytosol)
   Genes: WP_012739166.1 or rpsA [WP_022098514_1]

72. Thiazole phosphate synthesis (THZPSN)
   ATP + L-Cysteine + 1-deoxy-D-xylulose 5-phosphate + L-Tyrosine -> 4-Methyl-5-(2-phosphoethyl)-thiazole + L-Alanine + AMP + CO2 + H+ + H2O + Diphosphate + 4-Hydroxy-benzyl alcohol  (cytosol)
   Genes: EUBELI_RS02300 [WP_012738727_1] or (EUBELI_RS00240 [WP_012738322_1] and thiI [WP_012739395_1])

73. Biotin synthase (BTS5)
   [2Fe-2S] iron-sulfur cluster + S-Adenosyl-L-methionine + Dethiobiotin -> [2Fe-1S] desulfurated iron-sulfur cluster + Biotin + 5'-Deoxyadenosine + H+ + L-Methionine  (cytosol)
   Genes: bioB [WP_041688940_1]

74. ISC [2Fe-2S] regeneration (I2FE2SR)
   [2Fe-1S] desulfurated iron-sulfur cluster + IscS with bound sulfur + IscU scaffold protein -> 4 H+ + IscS sulfur acceptor protein + IscU with bound [2Fe-2S] cluster  (cytosol)
   Genes: sufU [WP_012740408_1] and EUBELI_RS12045 [WP_041689112_1]

75. ISC Cysteine desulfuration (ICYSDS)
   L-Cysteine + IscS sulfur acceptor protein -> L-Alanine + IscS with bound sulfur  (cytosol)
   Genes: EUBELI_RS05785 [WP_012739428_1] or EUBELI_RS12045 [WP_041689112_1]

76. ISC [2Fe-2S] Transfer (I2FE2ST)
   4 H+ + IscU with bound [2Fe-2S] cluster -> [2Fe-2S] iron-sulfur cluster + IscU scaffold protein  (cytosol)
   Genes: sufU [WP_012740408_1] and EUBELI_RS12045 [WP_041689112_1]

77. Coproporphyrinogen oxidase (O2 required) (CPPPGO), EC 1.3.3.3
   Coproporphyrinogen III + 2 H+ + O2 -> 2 CO2 + 2 H2O + Protoporphyrinogen IX  (cytosol)
   Genes: hemZ [WP_012740758_1]

78. Protoporphyrinogen oxidase (aerobic) (PPPGO), EC 1.3.3.4
   1.5 O2 + Protoporphyrinogen IX -> 3 H2O + Protoporphyrin  (cytosol)
   Genes: prmC [WP_012739671_1]

79. Ferrochelatase (FCLT), EC 4.99.1.1
   Fe2+ + Protoporphyrin -> 2 H+ + Protoheme  (cytosol)

80. Glutamate-1-semialdehyde aminotransferase (G1SAT), EC 5.4.3.8
   L-Glutamate 1-semialdehyde <-> 5-Amino-4-oxopentanoate  (cytosol)
   Genes: hemL [WP_012738990_1]

81. Porphobilinogen synthase (PPBNGS), EC 4.2.1.24
   2 5-Amino-4-oxopentanoate -> H+ + 2 H2O + Porphobilinogen  (cytosol)
   Genes: WP_012738989.1

82. Hydroxymethylbilane synthase (HMBS), EC 4.3.1.8
   H2O + 4 Porphobilinogen -> Hydroxymethylbilane + 4 Ammonium  (cytosol)
   Genes: hemC [WP_012738992_1]

83. Uroporphyrinogen-III synthase (UPP3S), EC 4.2.1.75
   Hydroxymethylbilane -> H2O + Uroporphyrinogen III  (cytosol)

84. Uroporphyrinogen methyltransferase (UPP3MT), EC 2.1.1.107
   2 S-Adenosyl-L-methionine + Uroporphyrinogen III -> 2 S-Adenosyl-L-homocysteine + Dihydrosirohydrochlorin + H+  (cytosol)
   Genes: cobA [WP_012738705_1]

85. Sirohydrochlorin dehydrogenase (NAD) (SHCHD2), EC 1.3.1.76
   Dihydrosirohydrochlorin + Nicotinamide adenine dinucleotide -> H+ + Nicotinamide adenine dinucleotide - reduced + Sirohydrochlorin  (cytosol)
   Genes: cobA [WP_012738705_1]

86. Sirohydrochlorin ferrochelatase (SHCHF), EC 4.99.1.4
   Fe2+ + Sirohydrochlorin -> 3 H+ + Siroheme  (cytosol)
   Genes: cobA [WP_012738705_1]

87. Uroporphyrinogen decarboxylase (uroporphyrinogen III) (UPPDC1), EC 4.1.1.37
   4 H+ + Uroporphyrinogen III -> 4 CO2 + Coproporphyrinogen III  (cytosol)

88. Glutamyl-tRNA reductase (GLUTRR), EC 1.2.1.70
   L-Glutamyl-tRNA(Glu) + H+ + Nicotinamide adenine dinucleotide phosphate - reduced -> L-Glutamate 1-semialdehyde + Nicotinamide adenine dinucleotide phosphate + TRNA (Glu)  (cytosol)
   Genes: hemA [WP_012738991_1]

89. Glutamyl-tRNA synthetase (GLUTRS), EC 6.1.1.24
   ATP + L-Glutamate + TRNA (Glu) -> AMP + L-Glutamyl-tRNA(Glu) + Diphosphate  (cytosol)
   Genes: gltX [WP_012740630_1]

90. Pyridoxine 5-phosphate phosphatase (PDXPP), EC 3.1.3.74
   H2O + Pyridoxine 5'-phosphate -> Phosphate + Pyridoxine  (cytosol)
   Genes: EUBELI_RS07785 [WP_012739845_1]

91. Pyridoxine kinase (PYDXNK), EC 2.7.1.35
   ATP + Pyridoxine -> ADP + H+ + Pyridoxine 5'-phosphate  (cytosol)